Nucleotide Metabolism in Komagataella phaffii GS115
Subsystem of P. pastoris model iMT1026 v3 (edkerk/pcSecYeastSpecies), a genome-scale metabolic model of Komagataella phaffii GS115. It holds 158 reactions and 67 genes.

1. nucleoside-diphosphate kinase (ATP:dIDP) (NDPK10), EC 2.7.4.6
   ATP + dIDP ⇌ ADP + dITP  (cytosol)
   Genes: PAS_chr2-2_0059

2. CMP nucleosidase (CMPN), EC 3.2.2.10
   H2O + CMP → alpha-D-Ribose 5-phosphate + Cytosine  (cytosol)

3. Cytosine deaminase (CSND), EC 3.5.4.1
   H2O + H+ + Cytosine → Ammonium + Uracil  (cytosol)
   Genes: PAS_chr2-1_0047

4. pyrimidine-nucleoside phosphorylase (uracil) (PYNP2r), EC 2.4.2.2
   Phosphate + Uridine ⇌ Uracil + alpha-D-Ribose 1-phosphate  (cytosol)

5. purine-nucleoside phosphorylase (Xanthosine) (PUNP7), EC 2.4.2.1
   Phosphate + Xanthosine ⇌ alpha-D-Ribose 1-phosphate + Xanthine  (cytosol)
   Genes: PAS_chr1-1_0132

6. purine-nucleoside phosphorylase (Adenosine) (PUNP1), EC 2.4.2.1
   Phosphate + Adenosine ⇌ Adenine + alpha-D-Ribose 1-phosphate  (cytosol)
   Genes: PAS_chr1-1_0132

7. adenine phosphoribosyltransferase (ADPT), EC 2.4.2.7
   Adenine + 5-Phospho-alpha-D-ribose 1-diphosphate → Diphosphate + AMP  (cytosol)
   Genes: PAS_chr3_1138

8. purine-nucleoside phosphorylase (Deoxyadenosine) (PUNP2), EC 2.4.2.1
   Phosphate + Deoxyadenosine ⇌ Adenine + 2-Deoxy-D-ribose 1-phosphate  (cytosol)
   Genes: PAS_chr1-1_0132

9. thymidine phosphorylase (TMDPP), EC 2.4.2.4
   Phosphate + Thymidine ⇌ 2-Deoxy-D-ribose 1-phosphate + Thymine  (cytosol)
   Genes: PAS_chr1-1_0132

10. deoxyuridine phosphorylase (DURIPP), EC 2.4.2.1
   Phosphate + Deoxyuridine ⇌ Uracil + 2-Deoxy-D-ribose 1-phosphate  (cytosol)
   Genes: PAS_chr1-1_0132

11. purine-nucleoside phosphorylase (Deoxyguanosine) (PUNP4), EC 2.4.2.1
   Phosphate + Deoxyguanosine ⇌ Guanine + 2-Deoxy-D-ribose 1-phosphate  (cytosol)
   Genes: PAS_chr1-1_0132

12. purine-nucleoside phosphorylase (Deoxyinosine) (PUNP6), EC 2.4.2.1
   Phosphate + Deoxyinosine ⇌ Hypoxanthine + 2-Deoxy-D-ribose 1-phosphate  (cytosol)
   Genes: PAS_chr1-1_0132

13. hypoxanthine dehydrogenase (HXAND), EC 1.17.1.4
   H2O + NAD+ + Hypoxanthine → H+ + NADH + Xanthine  (cytosol)
   Genes: PAS_chr2-2_0112

14. xanthine phosphoribosyltransferase (XPPT), EC 2.4.2.22
   5-Phospho-alpha-D-ribose 1-diphosphate + Xanthine → Diphosphate + Xanthosine 5'-phosphate  (cytosol)
   Genes: PAS_chr2-1_0681

15. 5'-nucleotidase (XMP) (NTD10), EC 3.1.3.5
   H2O + Xanthosine 5'-phosphate → Phosphate + Xanthosine  (cytosol)

16. GMP synthase (GMPS2), EC 6.3.5.2
   H2O + L-Glutamine + ATP + Xanthosine 5'-phosphate → Diphosphate + 2 H+ + L-Glutamate + AMP + GMP  (cytosol)
   Genes: PAS_chr1-3_0191

17. guanylate kinase (GMP:dATP) (GK2), EC 2.7.4.8
   GMP + dATP ⇌ GDP + dADP  (cytosol)
   Genes: PAS_chr2-2_0219

18. deoxyadenylate kinase (DADK), EC 2.7.4.3
   ATP + dAMP ⇌ ADP + dADP  (cytosol)
   Genes: PAS_chr3_0257

19. nucleoside-diphosphate kinase (ATP:dADP) (NDPK8), EC 2.7.4.6
   ATP + dADP ⇌ ADP + dATP  (cytosol)
   Genes: PAS_chr2-2_0059

20. 5'-nucleotidase (GMP) (NTD9), EC 3.1.3.5
   H2O + GMP → Phosphate + Guanosine  (cytosol)

21. guanosine kinase (GSNK), EC 2.7.1.73
   ATP + Guanosine → H+ + ADP + GMP  (cytosol)

22. guanylate kinase (GMP:ATP) (GK1), EC 2.7.4.8
   ATP + GMP ⇌ ADP + GDP  (cytosol)
   Genes: PAS_chr2-2_0219

23. purine-nucleoside phosphorylase (Guanosine) (PUNP3), EC 2.4.2.1
   Phosphate + Guanosine ⇌ alpha-D-Ribose 1-phosphate + Guanine  (cytosol)
   Genes: PAS_chr1-1_0132

24. guanine deaminase (GUAD), EC 3.5.4.3
   H2O + H+ + Guanine → Ammonium + Xanthine  (cytosol)
   Genes: PAS_chr1-4_0524

25. xanthine dehydrogenase (XAND), EC 1.17.1.4
   H2O + NAD+ + Xanthine → H+ + NADH + Urate  (cytosol)
   Genes: PAS_chr2-2_0112

26. Urate:oxygen oxidoreductase (URATEHO), EC 1.7.3.3
   H2O + Oxygen + Urate → H2O2 + 5-Hydroxyisourate  (cytosol)
   Genes: PAS_chr2-2_0279

27. 5-hydroxyisourate amidohydrolase (5HIURATEH), EC 3.5.2.17
   H2O + 5-Hydroxyisourate → 5-Hydroxy-2-oxo-4-ureido-2,5-dihydro-1H-imidazole-5-carboxylate  (cytosol)
   Genes: PAS_chr1-4_0329

28. Spontaneous (OHCUREIMDZLNCAR)
   H+ + 5-Hydroxy-2-oxo-4-ureido-2,5-dihydro-1H-imidazole-5-carboxylate ⇌ CO2 + (R)(-)-Allantoin  (cytosol)

29. S)(+)-Allantoin racemase (ALLTNISOR), EC 5.1.99.3
   Allantoin ⇌ (R)(-)-Allantoin  (cytosol)

30. guanine phosphoribosyltransferase (GUAPRT), EC 2.4.2.7
   5-Phospho-alpha-D-ribose 1-diphosphate + Guanine → Diphosphate + GMP  (cytosol)
   Genes: PAS_chr3_0887

31. purine-nucleoside phosphorylase (Inosine) (PUNP5), EC 2.4.2.1
   Phosphate + Inosine ⇌ alpha-D-Ribose 1-phosphate + Hypoxanthine  (cytosol)
   Genes: PAS_chr1-1_0132

32. Hypoxanthine:oxygen oxidoreductase (XAO2), EC 1.17.3.2
   H2O + Oxygen + Hypoxanthine → H2O2 + Xanthine  (cytosol)
   Genes: PAS_chr2-2_0112

33. hypoxanthine phosphoribosyltransferase (Hypoxanthine) (HXPRT), EC 2.4.2.8
   5-Phospho-alpha-D-ribose 1-diphosphate + Hypoxanthine → Diphosphate + IMP  (cytosol)
   Genes: PAS_chr2-1_0681 or PAS_chr3_0887

34. 5'-nucleotidase (IMP) (NTD11), EC 3.1.3.5
   H2O + IMP → Phosphate + Inosine  (cytosol)

35. insosine kinase (INSK), EC 2.7.1.73
   ATP + Inosine → H+ + ADP + IMP  (cytosol)

36. adenylosuccinate synthase (ADSS), EC 6.3.4.4
   IMP + GTP + L-Aspartate → 2 H+ + Phosphate + GDP + N6-(1,2-Dicarboxyethyl)-AMP  (cytosol)
   Genes: PAS_chr4_0613

37. adenylsuccinate lyase (ADSL1r), EC 4.3.2.2
   N6-(1,2-Dicarboxyethyl)-AMP ⇌ AMP + Fumarate  (cytosol)
   Genes: PAS_chr2-2_0329

38. Fumarate dependent DHORD (DHORDfum), EC 1.3.98.1
   Fumarate + (S)-Dihydroorotate → Succinate + Orotate  (cytosol)
   Genes: PAS_chr2-2_0021

39. orotate phosphoribosyltransferase (ORPT), EC 2.4.2.10
   Diphosphate + Orotidine 5'-phosphate ⇌ 5-Phospho-alpha-D-ribose 1-diphosphate + Orotate  (cytosol)
   Genes: PAS_chr3_1197

40. glutamine phosphoribosyldiphosphate amidotransferase (GLUPRT), EC 2.4.2.14
   H2O + L-Glutamine + 5-Phospho-alpha-D-ribose 1-diphosphate → Diphosphate + L-Glutamate + 5-Phospho-beta-D-ribosylamine  (cytosol)
   Genes: PAS_chr1-1_0430

41. phosphoribosylglycinamide synthase (PRAGSr), EC 6.3.4.13
   ATP + Glycine + 5-Phospho-beta-D-ribosylamine ⇌ H+ + Phosphate + ADP + N1-(5-Phospho-D-ribosyl)glycinamide  (cytosol)
   Genes: PAS_chr3_0770

42. phosphoribosylglycinamide formyltransferase, irreversible (GARFTi), EC 2.1.2.2
   10-Formyltetrahydrofolate + N1-(5-Phospho-D-ribosyl)glycinamide → H+ + Tetrahydrofolate + N2-Formyl-N1-(5-phospho-D-ribosyl)glycinamide  (cytosol)
   Genes: PAS_chr2-1_0121

43. phosphoribosylformylglycinamidine synthase (PRFGS), EC 6.3.5.3
   H2O + L-Glutamine + ATP + N2-Formyl-N1-(5-phospho-D-ribosyl)glycinamide → H+ + Phosphate + L-Glutamate + ADP + 2-(Formamido)-N1-(5-phospho-D-ribosyl)acetamidine  (cytosol)
   Genes: PAS_chr1-4_0551

44. phosphoribosylaminoimidazole synthase (PRAIS), EC 6.3.3.1
   ATP + 2-(Formamido)-N1-(5-phospho-D-ribosyl)acetamidine → Phosphate + ADP + 5-amino-1-(5-phospho-D-ribosyl)imidazole  (cytosol)
   Genes: PAS_chr2-1_0121 or PAS_chr3_0770

45. phosphoribosylaminoimidazole carboxylase (AIRCr), EC 4.1.1.21
   CO2 + 5-amino-1-(5-phospho-D-ribosyl)imidazole ⇌ H+ + 5-amino-1-(5-phospho-D-ribosyl)imidazole-4-carboxylate  (cytosol)
   Genes: PAS_chr3_0085

46. phosphoribosylaminoimidazolesuccinocarboxamide synthase (PRASCS), EC 6.3.2.6
   ATP + L-Aspartate + 5-amino-1-(5-phospho-D-ribosyl)imidazole-4-carboxylate ⇌ 2 H+ + Phosphate + ADP + (S)-2-[5-Amino-1-(5-phospho-D-ribosyl)imidazole-4-carboxamido]succinate  (cytosol)
   Genes: PAS_chr1-4_0450

47. adenylosuccinate lyase (ADSL2r), EC 4.3.2.2
   (S)-2-[5-Amino-1-(5-phospho-D-ribosyl)imidazole-4-carboxamido]succinate ⇌ Fumarate + 5-Amino-1-(5-Phospho-D-ribosyl)imidazole-4-carboxamide  (cytosol)
   Genes: PAS_chr2-2_0329

48. phosphoribosylaminoimidazolecarboxamide formyltransferase (AICART), EC 2.1.2.3
   10-Formyltetrahydrofolate + 5-Amino-1-(5-Phospho-D-ribosyl)imidazole-4-carboxamide ⇌ Tetrahydrofolate + 5-Formamido-1-(5-phospho-D-ribosyl)imidazole-4-carboxamide  (cytosol)
   Genes: PAS_chr2-1_0660

49. IMP cyclohydrolase (IMPC), EC 2.1.2.3
   H2O + IMP ⇌ 5-Formamido-1-(5-phospho-D-ribosyl)imidazole-4-carboxamide  (cytosol)
   Genes: PAS_chr2-1_0660

50. uracil phosphoribosyltransferase (UPPRT), EC 2.4.2.9
   5-Phospho-alpha-D-ribose 1-diphosphate + Uracil → Diphosphate + UMP  (cytosol)
   Genes: PAS_chr1-1_0262

51. 5'-nucleotidase (UMP) (NTD2), EC 3.1.3.5
   H2O + UMP → Phosphate + Uridine  (cytosol)
   Genes: PAS_chr1-3_0130

52. uridine kinase (ATP:Uridine) (URIK1), EC 2.7.1.48
   ATP + Uridine → H+ + ADP + UMP  (cytosol)
   Genes: PAS_chr2-1_0770

53. UMP kinase (UMPK), EC 2.7.4.4, 2.7.4.14, 2.7.4.22
   ATP + UMP ⇌ ADP + UDP  (cytosol)
   Genes: PAS_chr2-1_0543

54. uridine kinase (GTP:Uridine) (URIK2), EC 2.7.1.48
   GTP + Uridine → H+ + UMP + GDP  (cytosol)
   Genes: PAS_chr2-1_0770

55. IMP dehydrogenase (IMPD), EC 1.1.1.205
   H2O + NAD+ + IMP → H+ + NADH + Xanthosine 5'-phosphate  (cytosol)

56. yUMP synthetase (YUMPS), EC 4.2.1.70
   alpha-D-Ribose 5-phosphate + Uracil ⇌ H2O + Pseudouridine 5'-phosphate  (cytosol)
   Genes: PAS_chr1-4_0212 or PAS_chr1-3_0271 or PAS_chr2-1_0067

57. 5'-nucleotidase (dCMP) (NTD3), EC 3.1.3.5
   H2O + dCMP → Phosphate + Deoxycytidine  (cytosol)

58. deoxycytidine deaminase (DCYTD), EC 3.5.4.14
   H2O + H+ + Deoxycytidine → Ammonium + Deoxyuridine  (cytosol)
   Genes: PAS_chr3_0726

59. deoxyuridine kinase (ATP:Deoxyuridine) (DURIK1), EC 2.7.1.145, 2.7.1.21
   ATP + Deoxyuridine → H+ + ADP + dUMP  (cytosol)

60. 5'-nucleotidase (dUMP) (NTD1), EC 3.1.3.5
   H2O + dUMP → Phosphate + Deoxyuridine  (cytosol)

61. dCMP deaminase (DCMPDA), EC 3.5.4.12
   H2O + H+ + dCMP ⇌ Ammonium + dUMP  (cytosol)
   Genes: PAS_chr1-1_0163

62. thymidylate synthase (TMDS), EC 2.1.1.45
   5,10-Methylenetetrahydrofolate + dUMP → 7,8-Dihydrofolate + dTMP  (cytosol)
   Genes: PAS_chr3_0996

63. 5'-nucleotidase (dTMP) (NTD5), EC 3.1.3.5
   H2O + dTMP → Phosphate + Thymidine  (cytosol)

64. thymidine kinase (ATP:thymidine) (TMDK1), EC 2.7.1.21
   ATP + Thymidine → H+ + ADP + dTMP  (cytosol)

65. dTMP kinase (DTMPK), EC 2.7.4.9, 2.7.4.12
   ATP + dTMP ⇌ ADP + dTDP  (cytosol)
   Genes: PAS_chr3_0262

66. nucleoside-diphosphatase (dTDP) (NDP12), EC 3.6.1.5
   H2O + dTDP → H+ + Phosphate + dTMP  (cytosol)
   Genes: PAS_chr1-1_0063

67. nucleoside-diphosphate kinase (ATP:dTDP) (NDPK4), EC 2.7.4.6
   ATP + dTDP ⇌ ADP + dTTP  (cytosol)
   Genes: PAS_chr2-2_0059

68. nucleoside-triphosphatase (dTTP) (NTP9), EC 3.6.1.5
   H2O + dTTP → H+ + Phosphate + dTDP  (cytosol)
   Genes: PAS_chr1-1_0063

69. uridylate kinase (dUMP) (URIDK2r), EC 2.7.4.4, 2.7.4.9
   ATP + dUMP ⇌ ADP + dUDP  (cytosol)
   Genes: PAS_chr3_0262 or PAS_chr2-1_0543

70. nucleoside-diphosphate kinase (ATP:dUDP) (NDPK6), EC 2.7.4.6
   ATP + dUDP ⇌ ADP + dUTP  (cytosol)
   Genes: PAS_chr2-2_0059

71. dUTP diphosphatase (DUTPDP), EC 3.6.1.19, 3.6.1.23
   H2O + dUTP → Diphosphate + H+ + dUMP  (cytosol)
   Genes: PAS_chr3_1255 or PAS_chr2-1_0478

72. 5'-nucleotidase (AMP) (NTD7), EC 3.1.3.5
   H2O + AMP → Phosphate + Adenosine  (cytosol)

73. adenosine kinase (ADNK1), EC 2.7.1.20
   ATP + Adenosine → H+ + ADP + AMP  (cytosol)
   Genes: PAS_chr2-2_0162

74. Cyclic phosphodiesterase (23CAMPH)
   H2O + 2',3'-Cyclic AMP → H+ + AMP 2'-phosphate  (cytosol)

75. 3',5'-cyclic-nucleotide phosphodiesterase (PDE2), EC 3.1.4.17
   H2O + 3',5'-Cyclic dAMP → H+ + dAMP  (cytosol)
   Genes: PAS_FragB_0008

76. 5'-nucleotidase (dAMP) (NTD6), EC 3.1.3.5
   H2O + dAMP → Phosphate + Deoxyadenosine  (cytosol)

77. Deoxyadenosine deaminase (DADA), EC 3.5.4.4
   H2O + H+ + Deoxyadenosine → Ammonium + Deoxyinosine  (cytosol)

78. Exo-1,3-beta-glucan glucohydrase (13BGHe), EC 3.2.1.58
   H2O + 1,3-beta-D-Glucan → D-Glucose  (extracellular space)
   Genes: PAS_chr2-1_0454 or PAS_chr4_0692

79. adenylate kinase (ADK1), EC 2.7.4.3
   ATP + AMP ⇌ 2 ADP  (cytosol)
   Genes: PAS_chr3_0257

80. adentylate kinase (GTP) (ADK3), EC 2.7.4.10, 2.7.4.4
   AMP + GTP ⇌ ADP + GDP  (cytosol)
   Genes: PAS_chr3_0257

81. adentylate kinase (GTP) (ADK3m), EC 2.7.4.10, 2.7.4.4
   AMP + GTP ⇌ ADP + GDP  (mitochondria)
   Genes: PAS_chr2-1_0111

82. adentylate kinase (ITP), mitochondrial (ADK4m), EC 2.7.4.3
   AMP + ITP ⇌ ADP + IDP  (mitochondria)
   Genes: PAS_chr2-1_0111

83. AMP nucleosidase (AMPN), EC 3.2.2.4
   H2O + AMP → Adenine + alpha-D-Ribose 5-phosphate  (cytosol)
   Genes: PAS_c121_0009

84. ATP adenylyltransferase (ATPATF2), EC 2.7.7.53
   H+ + ADP + GTP → Phosphate + P1-(5'-adenosyl),P4-(5'-guanosyl) tetraphosphate  (cytosol)
   Genes: PAS_chr1-1_0323

85. ATP adenylyltransferase (ATPATF3), EC 2.7.7.53
   H+ + GDP + GTP → Phosphate + P1,P4-Bis(5'-guanosyl) tetraphosphate  (cytosol)
   Genes: PAS_chr1-1_0323

86. ATP diphosphohydrolase (ATPH1), EC 3.6.1.5
   2 H2O + ATP → 2 H+ + 2 Phosphate + AMP  (cytosol)
   Genes: PAS_chr1-1_0063

87. nucleoside-diphosphatase (ADP) (NDP1), EC 3.6.4.9
   H2O + ADP → H+ + Phosphate + AMP  (cytosol)
   Genes: PAS_chr1-1_0063

88. nucleoside-diphosphatase (GDP), Golgi (NDP3g), EC 3.6.1.6
   H2O + GDP → Phosphate + H+ + GMP  (Golgi Apparatus)
   Genes: PAS_chr4_0021

89. 3',5'-cyclic-nucleotide phosphodiesterase (PDE3), EC 3.1.4.17
   H2O + 3',5'-Cyclic IMP → H+ + IMP  (cytosol)
   Genes: PAS_FragB_0008

90. 3',5'-cyclic-nucleotide phosphodiesterase (PDE5), EC 3.1.4.17
   H2O + 3',5'-Cyclic CMP → H+ + CMP  (cytosol)
   Genes: PAS_FragB_0008

91. ribonucleoside-diphosphate reductase, nuclear (RNDR1n), EC 1.17.4.1
   ADP + Reduced thioredoxin → H2O + dADP + Oxidized thioredoxin  (nucleus)
   Genes: (PAS_chr4_0284) or (PAS_chr4_0197 and PAS_chr1-1_0282)

92. ribonucleoside-diphosphate reductase (GDP), nuclear (RNDR2n), EC 1.17.4.1
   Reduced thioredoxin + GDP → H2O + Oxidized thioredoxin + dGDP  (nucleus)
   Genes: (PAS_chr4_0284) or (PAS_chr4_0197 and PAS_chr1-1_0282)

93. ribonucleoside-diphosphate reductase (CDP), nuclear (RNDR3n), EC 1.17.4.1
   Reduced thioredoxin + CDP → H2O + Oxidized thioredoxin + dCDP  (nucleus)
   Genes: (PAS_chr4_0284) or (PAS_chr4_0197 and PAS_chr1-1_0282)

94. ribonucleoside-diphosphate reductase (UDP), nuclear (RNDR4n), EC 1.17.4.1
   UDP + Reduced thioredoxin → H2O + Oxidized thioredoxin + dUDP  (nucleus)
   Genes: (PAS_chr4_0284) or (PAS_chr4_0197 and PAS_chr1-1_0282)

95. uridylate kinase (dUMP), nuclear (URIDK2rn), EC 2.7.4.13, 2.7.4.4, 2.7.4.9
   ATP + dUMP ⇌ ADP + dUDP  (nucleus)
   Genes: PAS_chr2-1_0543

96. thioredoxin reductase (NADPH) (TRDRm), EC 1.8.1.9
   H+ + NADPH + Oxidized thioredoxin → NADP + Reduced thioredoxin  (mitochondria)
   Genes: PAS_chr2-2_0480 or PAS_chr4_0284

97. UMP kinase, nuclear (UMPKn), EC 2.7.4.14, 2.7.4.22, 2.7.4.4
   ATP + UMP ⇌ ADP + UDP  (nucleus)
   Genes: PAS_chr2-1_0543

98. nucleoside-diphosphatase (UDP) (NDP7), EC 3.1.3.2, 3.6.1.5, 3.6.1.6
   H2O + UDP → H+ + Phosphate + UMP  (cytosol)
   Genes: PAS_chr1-1_0063

99. dihydoorotic acid (ubiquinone-6), irreversible (DHORD4i), EC 1.3.3.1
   Ubiquinone-6 [mitochondria] + (S)-Dihydroorotate [cytosol] → Ubiquinol-6 [mitochondria] + Orotate [cytosol]
   Genes: PAS_chr2-2_0021

100. dihydoorotic acid dehydrogenase (irreversible) (DHORDi), EC 1.3.99.11
   Oxygen + (S)-Dihydroorotate → H2O2 + Orotate  (cytosol)
   Genes: PAS_chr2-2_0021

101. ADPribose diphosphatase (ADPRDP), EC 3.6.1.13
   H2O + ADP-ribose → 2 H+ + AMP + alpha-D-Ribose 5-phosphate  (cytosol)
   Genes: PAS_chr2-1_0760

102. 3',5'-bisphosphate nucleotidase (paps) (BPNT2), EC 3.1.3.7
   H2O + 3'-Phosphoadenylyl sulfate → Phosphate + Adenosine 5'-phosphosulfate  (cytosol)
   Genes: PAS_chr2-1_0547

103. guanylate cyclase (GUACYC), EC 4.6.1.1
   GTP → Diphosphate + 3',5'-Cyclic GMP  (cytosol)
   Genes: PAS_chr4_0356

104. 3',5'-cyclic-nucleotide phosphodiesterase (PDE4), EC 3.1.4.17
   H2O + 3',5'-Cyclic GMP → H+ + GMP  (cytosol)
   Genes: PAS_FragB_0008

105. nucleoside-triphosphatase (GTP) (NTP3v), EC 3.6.1.5
   H2O + GTP → Phosphate + GDP + H+  (vacuole)
   Genes: PAS_chr1-4_0644 or PAS_chr4_0219

106. UDPglucose pyrophosphohydrolase (UDPGP), EC 3.6.1.8
   H2O + UDP-glucose → 2 H+ + UMP + alpha-D-Glucose 1-phosphate  (cytosol)

107. 3'-phosphoadenylyl-sulfate sulfohydrolase; (PAPSH), EC 3.6.1.9
   H2O + 3'-Phosphoadenylyl sulfate → 2 H+ + Adenosine 3',5'-bisphosphate + Sulfate  (cytosol)

108. dihydoorotic acid dehydrogenase (DHORDm), EC 1.3.3.1
   Oxygen + (S)-Dihydroorotate ⇌ H2O2 + Orotate  (mitochondria)
   Genes: PAS_chr2-2_0021

109. nucleoside-triphosphatase (GTP) (NTP3), EC 3.6.5.3
   H2O + GTP → H+ + Phosphate + GDP  (cytosol)
   Genes: PAS_chr1-4_0015

110. Endo-1,3-beta-glucan glucohydrase (13BGH), EC 3.2.1.58
   H2O + 1,3-beta-D-Glucan → D-Glucose  (cytosol)
   Genes: PAS_chr1-4_0082 or PAS_chr2-1_0454 or PAS_chr4_0692 or PAS_chr1-4_0426

111. adenylate kinase, mitochondrial (ADK1m), EC 2.7.4.3
   ATP + AMP ⇌ 2 ADP  (mitochondria)
   Genes: PAS_chr2-1_0111

112. adenylate cyclase (ADNCYC), EC 4.6.1.1
   ATP → Diphosphate + cAMP  (cytosol)
   Genes: PAS_chr1-4_0566 or PAS_chr4_0356

113. 3',5'-cyclic-nucleotide phosphodiesterase (PDE1), EC 3.1.4.17, 3.1.4.53
   H2O + cAMP → H+ + AMP  (cytosol)
   Genes: PAS_FragB_0008 or PAS_chr1-4_0566

114. Adenosine monophosphate deaminase (AMPDA), EC 3.5.4.6
   H2O + H+ + AMP → Ammonium + IMP  (cytosol)
   Genes: PAS_c121_0009

115. aspartate carbamoyltransferase (ASPCT), EC 2.1.3.2
   L-Aspartate + Carbamoyl phosphate → H+ + Phosphate + N-Carbamoyl-L-aspartate  (cytosol)
   Genes: PAS_chr2-2_0142

116. dihydroorotase (DHORTS), EC 3.5.2.3
   H2O + (S)-Dihydroorotate ⇌ H+ + N-Carbamoyl-L-aspartate  (cytosol)
   Genes: PAS_chr2-2_0142 or PAS_chr2-1_0593

117. ATP adenylyltransferase (ATPATF1), EC 2.7.7.53
   H+ + ATP + ADP → Phosphate + P1,P4-Bis(5'-adenosyl) tetraphosphate  (cytosol)
   Genes: PAS_chr1-1_0323

118. Ap4A hydrolase, reversible (AP4AHr), EC 3.6.1.41
   H2O + P1,P4-Bis(5'-adenosyl) tetraphosphate ⇌ 2 H+ + 2 ADP  (cytosol)
   Genes: PAS_chr2-1_0146

119. cytidylate kinase (CMP) (CYTK1), EC 2.7.4.14
   ATP + CMP ⇌ ADP + CDP  (cytosol)
   Genes: PAS_chr2-1_0543

120. nucleoside-diphosphatase (CDP) (NDP11), EC 3.6.4.9
   H2O + CDP → H+ + Phosphate + CMP  (cytosol)
   Genes: PAS_chr1-1_0063

121. nucleoside-diphosphate kinase (ATP:CDP) (NDPK3), EC 2.7.4.6
   ATP + CDP ⇌ ADP + CTP  (cytosol)
   Genes: PAS_chr2-2_0059

122. nucleoside-triphosphatase (CTP) (NTP5), EC 3.6.4.9
   H2O + CTP → H+ + Phosphate + CDP  (cytosol)
   Genes: PAS_chr1-1_0063

123. ribonucleoside-diphosphate reductase (CDP) (RNDR3), EC 1.17.4.1
   CDP + Reduced thioredoxin → H2O + dCDP + Oxidized thioredoxin  (cytosol)
   Genes: (PAS_chr4_0284) or (PAS_chr1-1_0282 and PAS_chr4_0197)

124. cytidylate kinase (dCMP) (CYTK2), EC 2.7.4.14
   ATP + dCMP ⇌ ADP + dCDP  (cytosol)
   Genes: PAS_chr2-1_0543

125. nucleoside-diphosphate kinase (ATP:dCDP) (NDPK7), EC 2.7.4.6
   ATP + dCDP ⇌ ADP + dCTP  (cytosol)
   Genes: PAS_chr2-2_0059

126. dCTP deaminase (DCTPD), EC 3.5.4.13
   H2O + H+ + dCTP → Ammonium + dUTP  (cytosol)
   Genes: PAS_chr1-1_0163

127. thioredoxin reductase (NADPH) (TRDR), EC 1.8.1.9
   H+ + NADPH + Oxidized thioredoxin → NADP + Reduced thioredoxin  (cytosol)
   Genes: PAS_chr2-2_0480 or PAS_chr4_0284

128. ribonucleoside-triphosphate reductase (ATP) (RNTR1), EC 1.17.4.2
   ATP + Reduced thioredoxin → H2O + dATP + Oxidized thioredoxin  (cytosol)
   Genes: PAS_chr4_0284

129. ribonucleoside-triphosphate reductase (GTP) (RNTR2), EC 1.17.4.2
   GTP + Reduced thioredoxin → H2O + dGTP + Oxidized thioredoxin  (cytosol)
   Genes: PAS_chr4_0284

130. nucleoside-triphosphatase (dGTP) (NTP4), EC 3.6.1.15
   H2O + dGTP → H+ + Phosphate + dGDP  (cytosol)
   Genes: PAS_chr1-1_0063

131. nucleoside-diphosphatase (dGDP) (NDP4), EC 3.6.1.6
   H2O + dGDP → H+ + Phosphate + dGMP  (cytosol)

132. 5'-nucleotidase (dGMP) (NTD8), EC 3.1.3.5
   H2O + dGMP → Phosphate + Deoxyguanosine  (cytosol)

133. deoxyguanylate kinase (dGMP:ATP) (DGK1), EC 2.7.4.8
   ATP + dGMP ⇌ ADP + dGDP  (cytosol)
   Genes: PAS_chr2-2_0219

134. nucleoside-diphosphate kinase (ATP:dGDP) (NDPK5), EC 2.7.4.6
   ATP + dGDP ⇌ ADP + dGTP  (cytosol)
   Genes: PAS_chr2-2_0059 or PAS_chr2-1_0769

135. Nucleoside triphosphate pyrophosphorylase (dgtp) (NTPP1), EC 3.6.1.19
   H2O + dGTP → Diphosphate + H+ + dGMP  (cytosol)
   Genes: PAS_chr3_1255

136. ribonucleoside-triphosphate reductase (CTP) (RNTR3), EC 1.17.4.2
   CTP + Reduced thioredoxin → H2O + Oxidized thioredoxin + dCTP  (cytosol)
   Genes: PAS_chr4_0284

137. ribonucleoside-triphosphate reductase (UTP) (RNTR4), EC 1.17.4.2
   UTP + Reduced thioredoxin → H2O + Oxidized thioredoxin + dUTP  (cytosol)
   Genes: PAS_chr4_0284

138. ribonucleoside-diphosphate reductase (ADP) (RNDR1), EC 1.17.4.1
   ADP + Reduced thioredoxin → H2O + dADP + Oxidized thioredoxin  (cytosol)
   Genes: (PAS_chr1-1_0282 and PAS_chr4_0197) or (PAS_chr2-1_0209) or (PAS_chr1-1_0282)

139. ribonucleoside-diphosphate reductase (GDP) (RNDR2), EC 1.17.4.1
   GDP + Reduced thioredoxin → H2O + dGDP + Oxidized thioredoxin  (cytosol)
   Genes: (PAS_chr1-1_0282 and PAS_chr4_0197) or (PAS_chr2-1_0209) or (PAS_chr1-1_0282)

140. ribonucleoside-diphosphate reductase (UDP) (RNDR4), EC 1.17.4.1
   UDP + Reduced thioredoxin → H2O + Oxidized thioredoxin + dUDP  (cytosol)
   Genes: (PAS_chr4_0284) or (PAS_chr1-1_0282 and PAS_chr4_0197)

141. GTP diphosphohydrolase (GTPH1), EC 3.6.1.19
   2 H2O + GTP → 2 H+ + 2 Phosphate + GMP  (cytosol)
   Genes: PAS_chr1-1_0063 or PAS_chr3_1255

142. nucleoside-diphosphatase (GDP) (NDP3), EC 3.6.1.5, 3.6.1.6, 3.6.1.42
   H2O + GDP → H+ + Phosphate + GMP  (cytosol)
   Genes: PAS_chr1-1_0063 or PAS_chr2-2_0017

143. nucleoside-diphosphate kinase (ATP:GDP) (NDPK1), EC 2.7.4.6
   ATP + GDP ⇌ ADP + GTP  (cytosol)
   Genes: PAS_chr2-2_0059 or PAS_chr2-1_0769

144. nucleoside-diphosphate kinase (ATP:UDP) (NDPK2), EC 2.7.4.6
   ATP + UDP ⇌ ADP + UTP  (cytosol)
   Genes: PAS_chr2-2_0059

145. nucleoside-triphosphatase (UTP) (NTP7), EC 3.6.1.5
   H2O + UTP → H+ + Phosphate + UDP  (cytosol)
   Genes: PAS_chr1-1_0063

146. CTP synthase (glutamine) (CTPS2), EC 6.3.4.2
   H2O + L-Glutamine + ATP + UTP → 2 H+ + Phosphate + L-Glutamate + ADP + CTP  (cytosol)
   Genes: PAS_chr4_0994

147. CTP synthase (NH3) (CTPS1), EC 6.3.4.2
   Ammonium + ATP + UTP → 2 H+ + Phosphate + ADP + CTP  (cytosol)
   Genes: PAS_chr4_0994

148. UTP diphosphohydrolase (UTPH1), EC 3.6.1.19
   2 H2O + UTP → 2 H+ + 2 Phosphate + UMP  (cytosol)
   Genes: PAS_chr1-1_0063 or PAS_chr3_1255

149. 5'-nucleotidase (CMP) (NTD4), EC 3.1.3.5
   H2O + CMP → Phosphate + Cytidine  (cytosol)
   Genes: PAS_chr1-3_0130

150. Cytidine hydrolase (CYTDH), EC 3.2.2.8
   H2O + Cytidine → Cytosine + D-Ribose  (cytosol)

151. cytidine kinase (ATP) (CYTDK1), EC 2.7.1.48
   ATP + Cytidine → H+ + ADP + CMP  (cytosol)
   Genes: PAS_chr2-1_0770

152. cytidine deaminase (CYTD), EC 3.5.4.5
   H2O + H+ + Cytidine → Ammonium + Uridine  (cytosol)
   Genes: PAS_chr3_0726

153. cytidine kinase (GTP) (CYTDK2), EC 2.7.1.48
   GTP + Cytidine → H+ + GDP + CMP  (cytosol)
   Genes: PAS_chr2-1_0770

154. orotidine-5'-phosphate decarboxylase (OMPDC), EC 4.1.1.23
   H+ + Orotidine 5'-phosphate → CO2 + UMP  (cytosol)
   Genes: PAS_chr3_0381

155. nucleoside-triphosphatase (ITP) (NTP10), EC 3.6.5.6
   H2O + ITP → H+ + Phosphate + IDP  (cytosol)
   Genes: PAS_chr1-1_0063

156. nucleoside-diphosphatase (IDP) (NDP10), EC 3.6.4.9
   H2O + IDP → H+ + Phosphate + IMP  (cytosol)
   Genes: PAS_chr1-1_0063

157. adentylate kinase (ITP) (ADK4)
   AMP + ITP ⇌ ADP + IDP  (cytosol)
   Genes: PAS_chr3_0257

158. nucleoside-diphosphate kinase (ATP:IDP) (NDPK9), EC 2.7.4.6
   ATP + IDP ⇌ ADP + ITP  (cytosol)
   Genes: PAS_chr2-2_0059

Genes: PAS_chr2-2_0059, PAS_chr1-1_0063, PAS_FragB_0008, PAS_chr2-1_0454, PAS_chr4_0692, PAS_chr3_0257, PAS_chr2-1_0111, PAS_c121_0009, PAS_chr1-1_0323, PAS_chr4_0994, PAS_chr1-1_0163, PAS_chr3_0726, PAS_chr2-2_0219, PAS_chr4_0021, PAS_chr1-3_0130, PAS_chr1-1_0132, PAS_chr4_0284, PAS_chr4_0197, PAS_chr1-1_0282, PAS_chr2-2_0480, PAS_chr2-1_0543, PAS_chr2-1_0681, PAS_chr1-4_0212, PAS_chr1-3_0271, PAS_chr2-1_0067, PAS_chr2-2_0021, PAS_chr2-1_0760, PAS_chr2-1_0547, PAS_chr2-1_0770, PAS_chr4_0356, PAS_chr2-2_0112, PAS_chr1-4_0644, PAS_chr4_0219, PAS_chr3_1255, PAS_chr2-2_0279, PAS_chr1-4_0329, PAS_chr1-4_0015, PAS_chr1-4_0566, PAS_chr1-4_0082, PAS_chr1-4_0426, PAS_chr2-2_0162, PAS_chr3_1138, PAS_chr2-2_0329, PAS_chr4_0613, PAS_chr2-1_0660, PAS_chr3_0085, PAS_chr2-1_0146, PAS_chr2-2_0142, PAS_chr2-1_0047, PAS_chr2-1_0593, PAS_chr3_0262, PAS_chr2-1_0478, PAS_chr2-1_0121, PAS_chr1-1_0430, PAS_chr1-3_0191, PAS_chr1-4_0524, PAS_chr3_0887, PAS_chr2-2_0017, PAS_chr2-1_0769, PAS_chr3_0381, PAS_chr3_1197, PAS_chr3_0770, PAS_chr1-4_0450, PAS_chr1-4_0551, PAS_chr2-1_0209, PAS_chr3_0996, PAS_chr1-1_0262